One subsystem of Path2Models BMID000000141779, a genome-scale metabolic model of Streptococcus pyogenes serotype M28 (strain MGAS6180): 11 reactions and 17 genes.
The model assigns no subsystems; reactions are grouped by the KEGG pathway of their KEGG reaction, so a group may be only a fragment of its pathway. Arrows are two-way because the pipeline did not curate directions.

reaction | equation | compartment | EC | gene rule | PMID
ATP:(R)-glycerate 3-phosphotransferase | H(+) + 3-phospho-D-glycerate + ADP ⇌ D-glycerate + ATP | intracellular | 2.7.1.31 | M28_Spy1609 or MetaCyc_GHAD_1682_MONOMER | -
UDPglucose:1,2-diacylglycerol 3-D-glucosyltransferase | H(+) + UDP + 3-D-Glucosyl-1,2-diacylglycerol ⇌ UDP-D-glucose(2-) + 1,2-diacyl-sn-glycerol | intracellular | 2.4.1.157 | M28_Spy0414 | -
ATP:1,2-diacylglycerol 3-phosphotransferase | H(+) + a 1,2-diacylglycerol-3-phosphate + ADP ⇌ ATP + 1,2-diacyl-sn-glycerol | intracellular | 2.7.1.107 | M28_Spy0375 or MetaCyc_GHAD_428_MONOMER | -
1,2-diacyl-sn-glycerol 3-phosphate phosphohydrolase | 1,2-diacyl-sn-glycerol + phosphate ⇌ a 1,2-diacylglycerol-3-phosphate + H2O | intracellular | 3.1.3.4, 3.1.3.81 | M28_Spy0375 | -
acyl-CoA:1-acyl-sn-glycerol-3-phosphate 2-O-acyltransferase | a 1,2-diacylglycerol-3-phosphate + CoA ⇌ 1-acyl-sn-glycerol 3-phosphate + acyl-CoA | intracellular | 2.3.1.51 | M28_Spy1145 or MetaCyc_GHAD_1197_MONOMER | -
acyl-CoA:sn-glycerol-3-phosphate 1-O-acyltransferase | CoA + 1-acyl-sn-glycerol 3-phosphate ⇌ acyl-CoA + sn-glycerol 3-phosphate(2-) | intracellular | 2.3.1.15 | M28_Spy0020 or M28_Spy0690 or MetaCyc_GHAD_52_MONOMER or MetaCyc_GHAD_743_MONOMER | -
ATP:glycerol 3-phosphotransferase | H(+) + sn-glycerol 3-phosphate(2-) + ADP ⇌ ATP + alditol | intracellular | 2.7.1.30 | M28_Spy1424 or MetaCyc_GHAD_1489_MONOMER | -
glycerol:NAD+ 2-oxidoreductase | H(+) + NADH(2-) + glycerone ⇌ NAD(+) + alditol | intracellular | 1.1.1.1, 1.1.1.14, 1.1.1.287, 1.1.1.6, 1.1.99.22 | M28_Spy1728 or MetaCyc_GHAD_1802_MONOMER | -
glycerol:NADP+ 2-oxidoreductase (glycerone-forming) | H(+) + glycerone + NADPH ⇌ NADP(+) + alditol | intracellular | 1.1.1.-, 1.1.1.156 | M28_Spy1728 | -
sn-glycerol-3-phosphate phosphohydrolase | H2O + sn-glycerol 3-phosphate(2-) ⇌ alditol + phosphate | intracellular | 3.1.3.21 | M28_Spy1424 | -
ATP:glycerone phosphotransferase | H(+) + ADP + glycerone phosphate ⇌ ATP + glycerone | intracellular | 2.7.1.29 | M28_Spy0419 or MetaCyc_GHAD_472_MONOMER | -

Genes: M28_Spy1609, MetaCyc_GHAD_1682_MONOMER, M28_Spy0414, M28_Spy1145, MetaCyc_GHAD_1197_MONOMER, M28_Spy0020, M28_Spy0690, MetaCyc_GHAD_52_MONOMER, MetaCyc_GHAD_743_MONOMER, M28_Spy0419, MetaCyc_GHAD_472_MONOMER, M28_Spy1424, MetaCyc_GHAD_1489_MONOMER, M28_Spy1728, MetaCyc_GHAD_1802_MONOMER, M28_Spy0375, MetaCyc_GHAD_428_MONOMER

Subsystem: Glycerolipid metabolism